# Chlorocyclohexane and chlorobenzene degradation - Streptomyces hygroscopicus subsp. jinggangensis 5008
KEGG pathway shy00361
Organism: Streptomyces hygroscopicus subsp. jinggangensis 5008 (Prokaryotes > Bacteria > Actinomycetota > Streptomyces)
The steps and any description are KEGG's general ones. This genome's genes are matched to them by orthology.
Class: Metabolism > Xenobiotics biodegradation and metabolism

[Reactions]
  2-Chloromaleylacetate => 2-Maleylacetate. 2-Chloromaleylacetate + NADH <=> 2-Maleylacetate + NAD+ + Cl- (R05355, EC 1.3.1.32). Catalysed by maleylacetate reductase: SHJG_8538.
  2,5-Dichloro-carboxymethylenebut-2-en-4-olide => 2,5-Dichloro-4-oxohex-2-enedioate. 2,5-Dichloro-carboxymethylenebut-2-en-4-olide + H2O <=> 2,5-Dichloro-4-oxohex-2-enedioate (R06835, EC 3.1.1.45). Catalysed by carboxymethylenebutenolidase: SHJG_0344, SHJG_2057.
  2,5-Dichloro-4-oxohex-2-enedioate => 2-Chloro-3-oxoadipate. 2,5-Dichloro-4-oxohex-2-enedioate + 2 NADH + 2 H+ <=> 2-Chloro-3-oxoadipate + Hydrochloric acid + 2 NAD+ (R06848, EC 1.3.1.32). Catalysed by maleylacetate reductase: SHJG_8538.
  Chloroacetic acid => Glycolate. Chloroacetic acid + H2O <=> Glycolate + Hydrochloric acid (R05287, EC 3.8.1.2, 3.8.1.3). Catalysed by 2-haloacid dehalogenase: SHJG_2012; haloacetate dehalogenase: SHJG_1793, SHJG_7349, SHJG_1163.
  cis-2-Chloro-4-carboxymethylenebut-2-en-1,4-olide => 2-Chloromaleylacetate. cis-2-Chloro-4-carboxymethylenebut-2-en-1,4-olide + H2O <=> 2-Chloromaleylacetate (R05511, EC 3.1.1.45). Catalysed by carboxymethylenebutenolidase: SHJG_0344, SHJG_2057.
  trans-4-Carboxymethylenebut-2-en-4-olide => 2-Maleylacetate. trans-4-Carboxymethylenebut-2-en-4-olide + H2O <=> 2-Maleylacetate (R06838, EC 3.1.1.45). Catalysed by carboxymethylenebutenolidase: SHJG_0344, SHJG_2057.
  2,4-Dichlorophenol => 3,5-Dichlorocatechol. 2,4-Dichlorophenol + Oxygen + NADPH + H+ <=> 3,5-Dichlorocatechol + NADP+ + H2O (R03997, EC 1.14.13.20). Catalysed by 2,4-dichlorophenol 6-monooxygenase: SHJG_8539.
  4-Chlorophenol => 4-Chlorocatechol. 4-Chlorophenol + Oxygen + NADPH + H+ <=> 4-Chlorocatechol + NADP+ + H2O (R05441, EC 1.14.13.20). Catalysed by 2,4-dichlorophenol 6-monooxygenase: SHJG_8539.
  cis-4-Carboxymethylenebut-2-en-4-olide => 2-Maleylacetate. cis-4-Carboxymethylenebut-2-en-4-olide + H2O <=> 2-Maleylacetate (R03893, EC 3.1.1.45). Catalysed by carboxymethylenebutenolidase: SHJG_0344, SHJG_2057.
  Protoanemonin => cis-Acetylacrylate. Protoanemonin + H2O <=> cis-Acetylacrylate (R05510, EC 3.1.1.45). Catalysed by carboxymethylenebutenolidase: SHJG_0344, SHJG_2057.
  2,3,5-Trichlorodienelactone => 2,3,5-Trichloromaleylacetate. 2,3,5-Trichlorodienelactone + H2O <=> 2,3,5-Trichloromaleylacetate (R09136, EC 3.1.1.45). Catalysed by carboxymethylenebutenolidase: SHJG_0344, SHJG_2057.
  2,3,5-Trichloromaleylacetate => 2,4-Dichloro-3-oxoadipate. 2,3,5-Trichloromaleylacetate + 2 NADH + 2 H+ <=> 2,4-Dichloro-3-oxoadipate + 2 NAD+ + Hydrochloric acid (R09137, EC 1.3.1.32). Catalysed by maleylacetate reductase: SHJG_8538.
  2,3,5-Trichloromaleylacetate => 2,4-Dichloro-3-oxoadipate. 2,3,5-Trichloromaleylacetate + 2 NADPH + 2 H+ <=> 2,4-Dichloro-3-oxoadipate + 2 NADP+ + Hydrochloric acid (R09138, EC 1.3.1.32). Catalysed by maleylacetate reductase: SHJG_8538.
